SNB_19_Zielinski_2017_core (PhysiCelldFBA/dfba_sbml_models): Transport, Endoplasmic Reticular
Organism: Homo sapiens
11 reactions.
The model file names no subsystems; reactions are grouped by the subsystem or pathway that their identifiers have in BiGG, VMH, KEGG or MetaCyc, so a group may be only a fragment of its pathway.

reaction | equation | compartment | EC | gene rule | PMID
CO2ter: CO2 endoplasmic reticular transport via diffusion | CO2 [cytosol] <-> CO2 [endoplasmic reticulum] | several | - | - | -
COAtr: COA transporter, endoplasmic reticulum | Coenzyme A [cytosol] <-> Coenzyme A [endoplasmic reticulum] | several | - | - | -
FADH2tru: FADH2 transporter, endoplasmic reticulum | Flavin adenine dinucleotide reduced [cytosol] -> Flavin adenine dinucleotide reduced [endoplasmic reticulum] | several | - | - | -
FADtru: FAD transporter, endoplasmic reticulum | Flavin adenine dinucleotide oxidized [endoplasmic reticulum] -> Flavin adenine dinucleotide oxidized [cytosol] | several | - | - | -
FORtr: FOR transporter, endoplasmic reticulum | Formate [cytosol] <-> Formate [endoplasmic reticulum] | several | - | - | -
H2Oter: H2O endoplasmic reticulum transport | H2O [cytosol] <-> H2O [endoplasmic reticulum] | several | - | - | -
Htr: H transporter, endoplasmic reticulum | H+ [cytosol] <-> H+ [endoplasmic reticulum] | several | - | - | -
NADPHtru: NADPH transporter, endoplasmic reticulum | Nicotinamide adenine dinucleotide phosphate - reduced [cytosol] -> Nicotinamide adenine dinucleotide phosphate - reduced [endoplasmic reticulum] | several | - | - | -
NADPtru: NADP transporter, endoplasmic reticulum | Nicotinamide adenine dinucleotide phosphate [endoplasmic reticulum] -> Nicotinamide adenine dinucleotide phosphate [cytosol] | several | - | - | -
O2ter: O2  transport, endoplasmic reticulum | O2 [cytosol] <-> O2 [endoplasmic reticulum] | several | - | - | -
PPItr: Diphosphate transporter, endoplasmic reticulum | Diphosphate [cytosol] <-> Diphosphate [endoplasmic reticulum] | several | - | - | -